P3_F8 (Mvgnu/glyclact): Pyrimidine catabolism
Organism: an organism or community that the file does not name
5 reactions and 2 genes.
The model file names no subsystems; reactions are grouped by the subsystem or pathway that their identifiers have in BiGG, VMH, KEGG or MetaCyc, so a group may be only a fragment of its pathway.

1. Dihydropyrimidinase (5,6-dihydrouracil) (DHPM1), EC 3.5.2.2
   5,6-dihydrouracil + H2O => N-Carbamoyl-beta-alanine + H+  (cytosol)
   Rhea 16121, 16122; KEGG R02269; MetaNetX MNXR97432

2. Dihydropyrimidinase (dihydrothymine) (DHPM2), EC 3.5.2.2
   5,6-Dihydrothymine + H2O => 3-Ureidoisobutyrate + H+  (cytosol)
   Rhea 37335, 37336; MetaNetX MNXR97433

3. Beta-ureidopropionase (D-3-amino-isobutanoate forming) (BUP2)
   3-Ureidoisobutyrate + H2O + 2 H+ => D-3-Amino-isobutanoate + CO2 + Ammonium  (cytosol)
   Genes: PALJNNCD_01322
   MetaNetX MNXR96346

4. Dihydrouracil dehydrogenase (NADP) (DURAD), EC 1.3.1.2
   5,6-dihydrouracil + NADP+ <=> H+ + NADPH + Uracil  (cytosol)
   Genes: PALJNNCD_01727
   Rhea 18093, 18094; KEGG R00978; MetaNetX MNXR97814

5. Dihydrothymin dehydrogenase (NADP) (DURAD2), EC 1.3.1.2
   5,6-Dihydrothymine + NADP+ <=> H+ + NADPH + Thymine  (cytosol)
   MetaNetX MNXR97815